Galactose metabolism in Nocardiopsis alba ATCC BAA-2165
Subsystem of KBase model GCF_000294515.1, a genome-scale metabolic model of Nocardiopsis alba ATCC BAA-2165. It holds 5 reactions and 7 genes.
The model file names no subsystems; reactions are grouped by the subsystem or pathway that their identifiers have in BiGG, VMH, KEGG or MetaCyc, so a group may be only a fragment of its pathway.

1. ATP:D-tagatose-6-phosphate 1-phosphotransferase, EC 2.7.1.11, 2.7.1.144, 2.7.1.56
   ATP + D-Tagatose 6-phosphate <=> ADP + H+ + D-Tagatose 1,6-biphosphate  (cytosol)
   Genes: B005_RS00370
   KEGG R03236

2. UDPglucose 4-epimerase, EC 5.1.3.2
   UDP-glucose <=> UDP-galactose  (cytosol)
   Genes: B005_RS05375 and B005_RS06515
   KEGG R00291

3. UTP:alpha-D-galactose-1-phosphate uridylyltransferase, EC 2.7.7.10
   UTP + D-Galactose 1-phosphate <=> PPi + UDP-galactose  (cytosol)
   Genes: B005_RS11265
   KEGG R00502

4. sucrose glucohydrolase, EC 3.2.1.10, 3.2.1.20, 3.2.1.48
   H2O + Sucrose => D-Glucose + D-Fructose  (cytosol)
   Genes: B005_RS24635
   KEGG R06087

5. ATP:D-galactose 1-phosphotransferase, EC 2.7.1.6
   ATP + Galactose <=> ADP + H+ + D-Galactose 1-phosphate  (cytosol)
   Genes: B005_RS11260 and B005_RS05120
   KEGG R01092

Genes: B005_RS00370, B005_RS05375, B005_RS06515, B005_RS24635, B005_RS11265, B005_RS11260, B005_RS05120